Shigella flexneri 2002017_GCF_000022245.1.seed (wupeng1998/PEAR): Starch and sucrose metabolism
Organism: Shigella flexneri 2002017
12 reactions and 10 genes.
The model file names no subsystems; reactions are grouped by the subsystem or pathway that their identifiers have in BiGG, VMH, KEGG or MetaCyc, so a group may be only a fragment of its pathway.

reaction | equation | compartment | EC | gene rule | PMID
ATP:alpha-D-glucose-1-phosphate adenylyltransferase | ATP + Glucose-1-phosphate => PPi + ADPglucose | cytosol | 2.7.7.27 | WP_000253975.1 | -
Trehalose-6-phosphate phosphohydrolase | H2O + Trehalose 6-phosphate => Phosphate + TRHL | cytosol | 3.1.3.12 | WP_005048706.1 | -
alpha,alpha-Trehalose glucohydrolase | H2O + TRHL <=> 2 D-Glucose | cytosol | 3.2.1.28 | WP_000934218.1 or WP_000841729.1 or WP_000934218.1 | -
Amylomaltase (maltotetraose) | Maltose + Maltotetraose <=> D-Glucose + Maltopentaose | cytosol | 2.4.1.25, 2.4.1.8, 3.2.1.20 | WP_000444369.1 | -
Maltose:phosphate 1-beta-D-glucosyltransferase | Phosphate + Maltose <=> D-Glucose + beta-D-Glucose 1-phosphate | cytosol | 2.4.1.8 | WP_000993449.1 | -
Amylomaltase (maltopentaose) | Maltose + Maltopentaose <=> D-Glucose + Maltohexaose | cytosol | 2.4.1.25, 2.4.1.8, 3.2.1.20 | WP_000444369.1 | -
alpha,alpha-Trehalose-6-phosphate phosphoglucohydrolase | H2O + Trehalose 6-phosphate <=> D-Glucose + D-glucose-6-phosphate | cytosol | 3.2.1.122, 3.2.1.93 | WP_001344094.1 | -
Amylomaltase (maltotriose) | Maltose + Amylotriose <=> D-Glucose + Maltotetraose | cytosol | 2.4.1.25, 2.4.1.8, 3.2.1.20 | WP_000444369.1 | -
Maltodextrin glucosidase (maltotriose) | H2O + Amylotriose <=> D-Glucose + Maltose | cytosol | 2.4.1.8, 3.2.1.20 | WP_000979361.1 | -
maltose glucohydrolase | H2O + Maltose => 2 D-Glucose | cytosol | 3.2.1.20 | WP_000979361.1 | -
beta-D-Glucose 1-phosphate 1,6-phosphomutase | beta-D-Glucose 1-phosphate <=> beta-D-Glucose 6-phosphate | cytosol | 5.4.2.6 | WP_000775779.1 | -
cellobiose glucohydrolase | H2O + CELB => 2 D-Glucose | cytosol | 3.2.1.21, 3.2.1.74 | WP_000871533.1 | -

Genes: WP_000979361.1, WP_000444369.1, WP_000253975.1, WP_000993449.1, WP_005048706.1, WP_000775779.1, WP_001344094.1, WP_000871533.1, WP_000934218.1, WP_000841729.1